mit1002_rast_omegga.mdl (wosnat/alteromonas_curation_feb2025): Transport, Outer Membrane Porin
Organism: an organism or community that the file does not name
4 reactions and 3 genes.
The model file names no subsystems; reactions are grouped by the subsystem or pathway that their identifiers have in BiGG, VMH, KEGG or MetaCyc, so a group may be only a fragment of its pathway.

1. Potassium uptake (rxn05206_c0), EC 1.A.1.-.-
   K+ [extracellular space] ⇌ K+ [cytosol]
   Genes: 2407_gene and 3234_gene and 1534_gene

2. ethanol transport via diffusion (extracellular to periplasm) (rxn08428_c0)
   Ethanol [cytosol] ⇌ Ethanol [extracellular space]

3. sulfite transport via diffusion (extracellular to periplasm) (rxn09260_c0)
   Sulfite [cytosol] ⇌ Sulfite [extracellular space]

4. thiosulfate transport via diffusion (extracellular to periplasm) (rxn09330_c0)
   H2S2O3 [cytosol] ⇌ H2S2O3 [extracellular space]

Genes: 2407_gene, 3234_gene, 1534_gene